ethanol degradation II in an organism or community that the file does not name
Subsystem of GCA_025148125.1 (dienerlab/2026_strain_course), a genome-scale metabolic model of an organism or community that the file does not name. It holds 46 reactions and 7 genes.

reaction | equation | compartment | EC | gene rule | PMID
rxn00196_c0: 2,5-dioxopentanoate:NADP+ 5-oxidoreductase | H2O + NADP + 2,5-Dioxopentanoate ⇌ 2 H+ + NADPH + 2-Oxoglutarate | cytosol | 1.2.1.3 | CP102267_1_2192 or CP102267_1_3533 | -
rxn00543_c0: Ethanol:NAD+ oxidoreductase | NAD + Ethanol ⇌ H+ + NADH + Acetaldehyde | cytosol | 1.1.1.1 | CP102267_1_157 or CP102267_1_2191 or CP102267_1_3132 or CP102267_1_3533 | -
rxn00506_c0: Acetaldehyde:NAD+ oxidoreductase | H2O + NAD + Acetaldehyde → 2 H+ + NADH + Acetate | cytosol | 1.2.1.3 | CP102267_1_2192 or CP102267_1_3533 | -
rxn00175_c0: Acetate:CoA ligase (AMP-forming) | ATP + CoA + Acetate → PPi + H+ + AMP + Acetyl-CoA | cytosol | 6.2.1.1 | - | -
rxn00226_c0: ATP:acetate adenylyltransferase | ATP + Acetate → PPi + Acetyl adenylate | cytosol | 6.2.1.1 | - | -
rxn00176_c0: acetyl adenylate:CoA acetyltransferase | CoA + Acetyl adenylate → H+ + AMP + Acetyl-CoA | cytosol | 6.2.1.1 | - | -
rxn31363_c0: aldehyde dehydrogenase, putative / antiquitin, putative | H2O + NADP + Acetaldehyde → 2 H+ + NADPH + Acetate | cytosol | 1.2.1.3 | CP102267_1_2192 or CP102267_1_3533 | -
rxn00653_c0: 3-aminopropanal:NAD+ oxidoreductase | 2 H+ + NADH + beta-Alanine ⇌ H2O + NAD + 3-Aminopropanal | cytosol | 1.2.1.3 | CP102267_1_2192 or CP102267_1_3533 | -
rxn00763_c0: Glycerol:NAD+ oxidoreductase | NAD + Glycerol ⇌ H+ + NADH + D-Glyceraldehyde | cytosol | 1.1.1.1 | CP102267_1_157 or CP102267_1_2191 or CP102267_1_2617 or CP102267_1_3132 or CP102267_1_3244 or CP102267_1_3533 | -
rxn01286_c0: D-Glyceraldehyde:NAD+ oxidoreductase | H2O + NAD + D-Glyceraldehyde → 2 H+ + NADH + Glycerate | cytosol | 1.2.1.3 | CP102267_1_2192 or CP102267_1_3533 | -
rxn01459_c0: 4-Aminobutyraldehyde:NAD+ oxidoreductase | H2O + NADP + 4-Aminobutanal → 2 H+ + NADPH + GABA | cytosol | 1.2.1.3 | CP102267_1_2192 or CP102267_1_3533 | -
rxn01530_c0: Retinol:NAD+ oxidoreductase | NAD + Retinol ⇌ H+ + NADH + Retinal | cytosol | 1.1.1.1 | CP102267_1_157 or CP102267_1_2191 or CP102267_1_3132 or CP102267_1_3533 | -
rxn01608_c0: (R)-Mevalonate:NAD+ oxidoreductase | NADH + Mevaldate → NAD + Mevalonic acid | cytosol | 1.1.1.1 | CP102267_1_157 or CP102267_1_2191 or CP102267_1_3132 or CP102267_1_3533 | -
rxn01710_c0: Propane-1,3-diol:NAD+ 1-oxidoreductase | H+ + NADH + Propanal ⇌ NAD + Optal | cytosol | 1.1.1.1 | CP102267_1_157 or CP102267_1_2191 or CP102267_1_3132 or CP102267_1_3533 | -
rxn01851_c0: 4-aminobutanal:NAD+ 1-oxidoreductase | H2O + NAD + 4-Aminobutanal → 2 H+ + NADH + GABA | cytosol | 1.2.1.3 | CP102267_1_2192 or CP102267_1_3533 | -
rxn01902_c0: Phenylethylalcohol:NAD+ oxidoreductase | NAD + 2-phenylethanol ⇌ H+ + NADH + alpha-Tolualdehyde | cytosol | 1.1.1.1 | CP102267_1_157 or CP102267_1_2191 or CP102267_1_3132 or CP102267_1_3533 | -
rxn01937_c0: Indole-3-acetaldehyde:NAD+ oxidoreductase | H2O + NAD + Indoleacetaldehyde ⇌ 2 H+ + NADH + Indoleacetate | cytosol | 1.2.1.3 | CP102267_1_2192 or CP102267_1_3533 | -
rxn02106_c0: 2-Propyn-1-al:NAD+ oxidoreductase | H2O + NAD + 2-Propyn-1-al ⇌ 2 H+ + NADH + Propynoate | cytosol | 1.2.1.3 | CP102267_1_2192 or CP102267_1_3533 | -
rxn02122_c0: D-Glucuronolactone:NAD+ oxidoreductase | 2 H2O + NAD + Glucurone → 3 H+ + NADH + D-Glucarate | cytosol | 1.2.1.3 | CP102267_1_2192 or CP102267_1_3533 | -
rxn02350_c0: 4-Trimethylammoniobutanal:NAD+ 1-oxidoreductase | H2O + NAD + 4-Trimethylammoniobutanal ⇌ 2 H+ + NADH + gamma-butyrobetaine | cytosol | 1.2.1.3 | CP102267_1_2192 or CP102267_1_3533 | -
rxn02364_c0: 3,4-Dihydroxyphenylacetaldehyde:NAD+ oxidoreductase | H2O + NAD + Protocatechuatealdehyde ⇌ 2 H+ + NADH + Homoprotocatechuate | cytosol | 1.2.1.3 | CP102267_1_2192 or CP102267_1_3533 | -
rxn02729_c0: (S)-Methylmalonate semialdehyde:NAD+ oxidoreductase | H2O + NAD + 3-Oxo-2-methylpropanoate ⇌ 2 H+ + NADH + Methylmalonate | cytosol | 1.2.1.3 | CP102267_1_2192 or CP102267_1_3533 | -
rxn02853_c0: Imidazole acetaldehyde:NAD+ oxidoreductase | H2O + NAD + Imidazole acetaldehyde ⇌ 2 H+ + NADH + 4-Imidazoleacetate | cytosol | 1.2.1.3 | CP102267_1_2192 or CP102267_1_3533 | -
rxn02996_c0: 4-Hydroxyphenylethanol:NAD+ oxidoreductase | NAD + Tyrosol ⇌ H+ + NADH + 4-Hydroxyphenylacetaldehyde | cytosol | 1.1.1.1 | CP102267_1_157 or CP102267_1_2191 or CP102267_1_3132 or CP102267_1_3533 | -
rxn03282_c0: rxn03282 | NAD + 5beta-Cholestane-3alpha,7alpha,26-triol ⇌ H+ + NADH + 3alpha,7alpha-Dihydroxy-5beta-cholestan-26-al | cytosol | 1.1.1.1 | CP102267_1_157 or CP102267_1_2191 or CP102267_1_3132 or CP102267_1_3533 | -
rxn03106_c0: 3alpha,7alpha-Dihydroxy-5beta-cholestan-26-al:NAD+ oxidoreductase | H2O + NAD + 3alpha,7alpha-Dihydroxy-5beta-cholestan-26-al ⇌ 2 H+ + NADH + 3alpha,7alpha-Dihydroxy-5beta-cholestanate | cytosol | 1.2.1.3 | CP102267_1_2192 or CP102267_1_3533 | -
rxn03333_c0: 3,4-Dihydroxyphenylethyleneglycol:NAD+ oxidoreductase | NAD + 3,4-Dihydroxyphenylethyleneglycol ⇌ H+ + NADH + 3,4-Dihydroxymandelaldehyde | cytosol | 1.1.1.1 | CP102267_1_157 or CP102267_1_2191 or CP102267_1_3132 or CP102267_1_3533 | -
rxn03335_c0: 3,4-Dihydroxymandelaldehyde:NAD+ oxidoreductase | H2O + NAD + 3,4-Dihydroxymandelaldehyde ⇌ 2 H+ + NADH + Dihydroxymandelic acid | cytosol | 1.2.1.3 | CP102267_1_2192 or CP102267_1_3533 | -
rxn03343_c0: 3-Methoxy-4-hydroxyphenylglycolaldehyde:NAD+ oxidoreductase | H2O + NAD + 3-Methoxy-4-hydroxyphenylglycolaldehyde ⇌ 2 H+ + NADH + Vanillylmandelic acid | cytosol | 1.2.1.3 | CP102267_1_2192 or CP102267_1_3533 | -
rxn03354_c0: 5-Hydroxyindoleacetaldehyde:NAD+ oxidoreductase | H2O + NAD + 5-Hydroxyindoleacetaldehyde ⇌ 2 H+ + NADH + 5-Hydroxyindoleacetate | cytosol | 1.2.1.3 | CP102267_1_2192 or CP102267_1_3533 | -
rxn03423_c0: N4-Acetylaminobutanal:NAD+ oxidoreductase | H2O + NAD + N4-Acetylaminobutanal ⇌ 2 H+ + NADH + 4-Acetamidobutanoate | cytosol | 1.2.1.3 | CP102267_1_2192 or CP102267_1_3533 | -
rxn03598_c0: Chloroacetaldehyde:NAD+ oxidoreductase | H2O + NAD + 2-Chloroethanal ⇌ 2 H+ + NADH + Chloroacetic acid | cytosol | 1.2.1.3 | CP102267_1_3533 | -
rxn03955_c0: 3-Methylbutanol:NAD(P) oxidoreductase | NAD + Isoamyl alcohol ⇌ H+ + NADH + 3-Methylbutanal | cytosol | 1.1.1.1 | CP102267_1_157 or CP102267_1_2191 or CP102267_1_3132 or CP102267_1_3533 | -
rxn04234_c0: Aldehyde:NAD+ oxidoreductase | H2O + NAD + Perillaldehyde ⇌ 2 H+ + NADH + Perillic acid | cytosol | 1.2.1.3 | CP102267_1_2192 or CP102267_1_3533 | -
rxn04726_c0: 1-hydroxymethylnaphthalene:NAD+ oxidoreductase | NAD + 1-Naphthalenemethanol ⇌ H+ + NADH + 1-Naphthaldehyde | cytosol | 1.1.1.1 | CP102267_1_157 or CP102267_1_2191 or CP102267_1_3132 or CP102267_1_3533 | -
rxn04736_c0: (2-naphthyl)methanol:NAD+ oxidoreductase | NAD + (2-Naphthyl)methanol ⇌ H+ + NADH + 2-Naphthaldehyde | cytosol | 1.1.1.1 | CP102267_1_157 or CP102267_1_2191 or CP102267_1_3132 or CP102267_1_3533 | -
rxn04908_c0: Trichloroethanol:NAD+ oxidoreductase | H+ + NADH + Chloral hydrate → H2O + NAD + Trichloroethanol | cytosol | 1.1.1.1 | CP102267_1_157 or CP102267_1_2191 or CP102267_1_3132 or CP102267_1_3533 | -
rxn09975_c0: 1-octanal dehydrogenase (NAD+) | H2O + NAD + octanal ⇌ 2 H+ + NADH + octanoate | cytosol | 1.2.1.3 | CP102267_1_2192 or CP102267_1_3533 | -
rxn19124_c0: fatty aldehyde dehydrogenase | H2O + NAD + 1-Octanal ⇌ 2 H+ + NADH + octanoate | cytosol | 1.2.1.3 | CP102267_1_2192 or CP102267_1_3533 | -
rxn11809_c0: alcophosphamide:NAD+ oxidoreductase | H+ + NADH + Aldophosphamide ⇌ NAD + Alcophosphamide | cytosol | 1.1.1.1 | CP102267_1_157 or CP102267_1_2191 or CP102267_1_3132 or CP102267_1_3533 | -
rxn11834_c0: 2-phenyl-1,3-propanediol monocarbamate:NAD+ oxidoreductase | NAD + 2-Phenyl-1,3-propanediol monocarbamate ⇌ H+ + NADH + 3-Carbamoyl-2-phenylpropionaldehyde | cytosol | 1.1.1.1 | CP102267_1_157 or CP102267_1_2191 or CP102267_1_3132 or CP102267_1_3533 | -
rxn11838_c0: 4-hydroxy-5-phenyltetrahydro-1,3-oxazin-2-one:NAD+ oxidoreductase | NAD + 4-Hydroxy-5-phenyltetrahydro-1,3-oxazin-2-one ⇌ H+ + NADH + 5-Phenyl-1,3-oxazinane-2,4-dione | cytosol | 1.1.1.1 | CP102267_1_157 or CP102267_1_2191 or CP102267_1_3132 or CP102267_1_3533 | -
rxn14054_c0: trans-3-Chloro-2-propene-1-ol:NAD+ oxidoreductase | NAD + trans-3-Chloro-2-propene-1-ol ⇌ H+ + NADH + 3-Chloroallyl aldehyde | cytosol | 1.1.1.1 | CP102267_1_157 or CP102267_1_2191 or CP102267_1_3132 or CP102267_1_3533 | -
rxn14089_c0: cis-3-Chloro-2-propene-1-ol:NAD+ oxidoreductase | NAD + cis-3-Chloro-2-propene-1-ol ⇌ H+ + NADH + cis-3-Chloroallyl aldehyde | cytosol | 1.1.1.1 | CP102267_1_157 or CP102267_1_2191 or CP102267_1_3132 or CP102267_1_3533 | -
rxn33160_c0: 3-Butyn-1-al:NAD+ oxidoreductase | H2O + NAD + 3-Butyn-1-al ⇌ 2 H+ + NADH + 3-Butynoate | cytosol | 1.2.1.3 | CP102267_1_2192 or CP102267_1_3533 | -
rxn38862_c0: ALDEHYDE DEHYDROGENASE | H2O + NAD + 2-Oxopropanal → 2 H+ + Pyruvate + NADH | cytosol | 1.2.1.3 | CP102267_1_2192 or CP102267_1_3533 | -

Genes: CP102267_1_2192, CP102267_1_3533, CP102267_1_157, CP102267_1_2191, CP102267_1_3132, CP102267_1_2617, CP102267_1_3244